ATP-driven transport in an organism or community that the file does not name
Subsystem of SRR9206426.asm1 (Gibbons-Lab/2021_microbiome_course_data), a genome-scale metabolic model of an organism or community that the file does not name. It holds 11 reactions and 10 genes.
The model file names no subsystems; reactions are grouped by the subsystem or pathway that their identifiers have in BiGG, VMH, KEGG or MetaCyc, so a group may be only a fragment of its pathway.

reaction | equation | compartment | EC | gene rule | PMID
ARGabc: L-arginine transport via ABC system | L-Arginine [extracellular space] + ATP [cytosol] + H2O [cytosol] -> ADP [cytosol] + L-Arginine [cytosol] + H+ [cytosol] + Phosphate [cytosol] | several | 3.6.3.21 | k141_15_49 or k141_26_127 or k141_47_112 or k141_49_289 or k141_8_8 | -
ASNabc: L-asparagine transport via ABC system | L-Asparagine [extracellular space] + ATP [cytosol] + H2O [cytosol] -> ADP [cytosol] + L-Asparagine [cytosol] + H+ [cytosol] + Phosphate [cytosol] | several | - | k141_26_127 or k141_49_289 or k141_8_8 | -
GLYabc: Glycine transport via ABC system | ATP [cytosol] + Glycine [extracellular space] + H2O [cytosol] -> ADP [cytosol] + Glycine [cytosol] + H+ [cytosol] + Phosphate [cytosol] | several | - | k141_26_127 or k141_49_289 or k141_8_8 | -
LYSabc: L-lysine transport via ABC system | ATP [cytosol] + H2O [cytosol] + L-Lysine [extracellular space] -> ADP [cytosol] + H+ [cytosol] + L-Lysine [cytosol] + Phosphate [cytosol] | several | 3.6.3.21 | k141_26_127 or k141_49_289 or k141_8_8 | -
NAabc | ATP [cytosol] + H2O [cytosol] + Sodium [extracellular space] -> ADP [cytosol] + H+ [cytosol] + Sodium [cytosol] + Phosphate [cytosol] | several | - | k141_26_74 or k141_41_40 | -
NO3abc | ATP [cytosol] + H2O [cytosol] + Nitrate [extracellular space] -> ADP [cytosol] + H+ [cytosol] + Nitrate [cytosol] + Phosphate [cytosol] | several | - | k141_42_5 or (k141_42_3 and k141_42_5) | -
PHEabc | ATP [cytosol] + H2O [cytosol] + L-Phenylalanine [extracellular space] -> ADP [cytosol] + H+ [cytosol] + L-Phenylalanine [cytosol] + Phosphate [cytosol] | several | - | k141_26_127 or k141_49_289 or k141_8_8 | -
SERabc: L-serine transport via ABC system | ATP [cytosol] + H2O [cytosol] + L-Serine [extracellular space] -> ADP [cytosol] + H+ [cytosol] + Phosphate [cytosol] + L-Serine [cytosol] | several | - | k141_26_127 or k141_49_289 or k141_8_8 | -
THRabc: L-threonine transport via ABC system | ATP [cytosol] + H2O [cytosol] + L-Threonine [extracellular space] -> ADP [cytosol] + H+ [cytosol] + Phosphate [cytosol] + L-Threonine [cytosol] | several | - | k141_26_127 or k141_49_289 or k141_8_6 or k141_8_8 | -
TRPabc | ATP [cytosol] + H2O [cytosol] + L-Tryptophan [extracellular space] -> ADP [cytosol] + H+ [cytosol] + Phosphate [cytosol] + L-Tryptophan [cytosol] | several | - | k141_26_127 or k141_49_289 or k141_8_8 | -
TYRabc | ATP [cytosol] + H2O [cytosol] + L-Tyrosine [extracellular space] -> ADP [cytosol] + H+ [cytosol] + Phosphate [cytosol] + L-Tyrosine [cytosol] | several | - | k141_26_127 or k141_49_289 or k141_8_8 | -